1395589.3 (emmamglass/PATHGENN): Glutathione metabolism
Organism: Leptospira interrogans serovar Linhai str. 56609
9 reactions and 12 genes.
The model file names no subsystems; reactions are grouped by the subsystem or pathway that their identifiers have in BiGG, VMH, KEGG or MetaCyc, so a group may be only a fragment of its pathway.
The model names genes by KEGG entries, such as lis:LIL_10439. These are probably homologs, not this organism's own genes.

1. S-adenosylmethioninamine:cadaverine 3-aminopropyltransferase (rxn12049_c), EC 2.5.1.16
   Cadaverine + S-Adenosylmethioninamine ⇌ Aminopropylcadaverine + H+ + 5-Methylthioadenosine  (cytosol)
   Genes: lis:LIL_10439 or lil:LB_311

2. GLUTATHIONE PEROXIDASE 6 (rxn33349_c), EC 1.11.1.9
   H2O2 + 2 GSH → 2 H2O + Oxidized glutathione  (cytosol)
   Genes: lis:LIL_13546 or lis:LIL_10968

3. (5-Glutamyl)-peptide:amino-acid 5-glutamyltransferase (rxn11997_c), EC 2.3.2.2
   R-S-Glutathione + H2O ⇌ R-S-Cysteinylglycine + L-Glutamate  (cytosol)
   Genes: lil:LA_2105

4. Gamma-Glutamylcysteine Synthetase (rxn27893_c), EC 6.3.2.2
   ATP + L-Glutamate + L-Cysteine → gamma-Glutamylcysteine + ADP + Phosphate + H+  (cytosol)
   Genes: hcv:FTV88_0636 or lic:LIC_11812

5. Glutathione Gamma-Glutamylaminopeptidase (rxn33431_c), EC 2.3.2.2, 3.4.19.13
   H2O + GSH ⇌ L-Glutamate + Cys-Gly  (cytosol)
   Genes: lil:LA_2105

6. L-cysteinylglycine dipeptidase (rxn32991_c), EC 3.4.11.1, 3.4.11.2, 3.4.11.23
   Cys-Gly + H2O ⇌ Glycine + L-Cysteine  (cytosol)
   Genes: lic:LIC_10733 or lic:LIC_12591 or tav:G4V39_07670

7. Cytosol Aminopeptidase (rxn31689_c), EC 3.4.11.1, 3.4.11.2, 3.4.11.23
   R-S-Cysteinylglycine + H2O ⇌ R-S-Alanine + Glycine  (cytosol)
   Genes: lic:LIC_10733 or lic:LIC_12591 or tav:G4V39_07670

8. Glutathione:L-Amino-Acid 5-Glutamyltransferase (rxn05952_c), EC 2.3.2.2
   L-Amino acid + GSH ⇌ (5-L-Glutamyl)-L-amino acid + Cys-Gly  (cytosol)
   Genes: lil:LA_2105

9. Isocitrate Dehydrogenase (Nadp+) (rxn33806_c), EC 1.1.1.42
   NADP + Isocitrate → NADPH + CO2 + 2-Oxoglutarate  (cytosol)
   Genes: lil:LA_4067 or lil:LA_4171